One subsystem of 796942.0 (lanl/friendlyNets), a genome-scale metabolic model of Stomatobaculum longum: 9 reactions and 7 genes.
The model file names no subsystems; reactions are grouped by the subsystem or pathway that their identifiers have in BiGG, VMH, KEGG or MetaCyc, so a group may be only a fragment of its pathway.

reaction | equation | compartment | EC | gene rule | PMID
5-methyltetrahydrofolate:NADP+ oxidoreductase | 5-Methyltetrahydrofolate + NADP ⇌ 5-10-Methylenetetrahydrofolate + NADPH + H+ | cytosol | 1.5.1.20 | EHO18188.1 | -
5,10-methylenetetrahydrofolate:NADP+ oxidoreductase | NADP + 5-10-Methylenetetrahydrofolate ⇌ 5-10-Methenyltetrahydrofolate + NADPH | cytosol | 1.5.1.5 | EHO17992.1 | -
5,10-Methenyltetrahydrofolate 5-hydrolase(decyclizing) | H2O + 5-10-Methenyltetrahydrofolate ⇌ H+ + 10-Formyltetrahydrofolate | cytosol | 3.5.4.9 | EHO17992.1 | -
5-Formiminotetrahydrofolate ammonia-lyase (cyclizing) | NH3 + 5-10-Methenyltetrahydrofolate → 5-Formiminotetrahydrofolate + 2 H+ | cytosol | 4.3.1.4 | EHO16979.1 | -
rxn03005 | N-Formyl-GAR + 2 H+ + Tetrahydrofolate ⇌ GAR + H2O + 5-10-Methenyltetrahydrofolate | cytosol | 2.1.2.2 | EHO17674.1 | -
5-Formyltetrahydrofolate cyclo-ligase (ADP-forming) | 5-Formyltetrahydrofolate + ATP → ADP + Phosphate + 5-10-Methenyltetrahydrofolate | cytosol | 6.3.3.2 | EHO18690.1 | -
Formate:tetrahydrofolate ligase (ADP-forming) | Tetrahydrofolate + ATP + Formate → ADP + Phosphate + 10-Formyltetrahydrofolate | cytosol | 6.3.4.3 | EHO16977.1 | -
5,6,7,8-Tetrahydrofolate:NADP+ oxidoreductase | NADP + Tetrahydrofolate ⇌ NADPH + H+ + Dihydrofolate | cytosol | 1.5.1.3 | EHO18026.1 | -
Dihydrofolate:NADP+ oxidoreductase | Dihydrofolate + NADP ⇌ Folate + NADPH + H+ | cytosol | 1.5.1.3 | EHO18026.1 | -

Subsystem: One carbon pool by folate